Styrene degradation in Prevotella melaninogenica
Subsystem of 28132.5 (emmamglass/PATHGENN), a genome-scale metabolic model of Prevotella melaninogenica. It holds 3 reactions and 3 genes.
The model file names no subsystems; reactions are grouped by the subsystem or pathway that their identifiers have in BiGG, VMH, KEGG or MetaCyc, so a group may be only a fragment of its pathway.
Identifiers like lagg:B0E33_10030 are KEGG genes, often of other species, which seem to stand in for this genome's matching genes.

- Acrylamide + H2O => Acrylate + NH3 in the cytosol. Acrylamidase (EC 3.5.1.4), encoded by lagg:B0E33_10030.
- Acetyl-CoA + Acrylate <=> Acetate + Acrylyl-CoA in the cytosol. rxn03799 (EC 2.8.3.12), encoded by acou:A5CBH24_21700.
- 3-Vinylcatechol + O2 => 2-Hydroxy-6-oxoocta-2,4,7-trienoate + H+ in the cytosol. rxn03704 (EC 1.13.11.2), encoded by sdj:NCTC13534_00262.

Genes: lagg:B0E33_10030, sdj:NCTC13534_00262, acou:A5CBH24_21700